# Nucleotide excision repair - Pseudomonas aeruginosa B136-33
KEGG pathway psg03420
Organism: Pseudomonas aeruginosa B136-33 (Prokaryotes > Bacteria > other Gammaproteobacteria > Pseudomonas)
Derived from the reference map by orthology, which does not show that the pathway is active here.
Class: Genetic Information Processing > Replication and repair

Genes:
- G655_09775: transcription-repair coupling factor [K03723; EC 5.6.2.4]
- uvrA (G655_03535): excinuclease ABC subunit [K03701]
- G655_09105: excinuclease ABC subunit
- uvrC (G655_12075): excinuclease ABC subunit [K03703]
